Tyrosine metabolism in Acinetobacter baumannii strain 470.3774
Subsystem of iCN718 strain model 470.3774, a genome-scale metabolic model of Acinetobacter baumannii strain 470.3774. It holds 17 reactions and 39 genes.

1. 5 carboxymethyl 2 hydroxymuconate delta isomerase (CMHMI), EC 5.3.3.10
   5-Carboxymethyl-2-hydroxymuconate → 5-Carboxy-2-oxohept-3-enedioate  (cytosol)
   Genes: ABAYE1465

2. Maleylacetoacetate isomerase (MACACI), EC 5.2.1.2
   4 Maleylacetoacetate C8H6O6 → 4 Fumarylacetoacetate C8H6O6  (cytosol)
   Genes: ABAYE0067

3. Fumarylacetoacetase (FUMAC), EC 3.7.1.2
   4 Fumarylacetoacetate C8H6O6 + H2O ⇌ Acetoacetate + Fumarate + H+  (cytosol)
   Genes: ABAYE0068

4. 3,4-Dihydroxyphenylethyleneglycol NAD+ oxidoreductase (34DHOXPEGOX), EC 1.1.1.1
   3,4-Dihydroxymandelaldehyde + H+ + NADH ⇌ 3,4-Dihydroxyphenylethyleneglycol + NAD+  (cytosol)
   Genes: ABAYE0763 or ABAYE1463 or ABAYE1522 or ABAYE1861 or p2ABAYE0004 or p3ABAYE0020 or p3ABAYE0024

5. Tyrosine transaminase (TYRTA), EC 2.6.1.1, 2.6.1.5, 2.6.1.57
   2-Oxoglutarate + L-Tyrosine ⇌ 3-(4-Hydroxyphenyl)pyruvate + L-Glutamate  (cytosol)
   Genes: ABAYE3130 or ABAYE3795 or ABAYE0951

6. 4 Hydroxyphenylpyruvateoxygen oxidoreductase (34HPPOR), EC 1.13.11.27
   3-(4-Hydroxyphenyl)pyruvate + O2 → CO2 + Homogentisate  (cytosol)
   Genes: ABAYE0064

7. HGENT
   Homogentisate + NADPH + O2 ⇌ CO2 + Genald + NADP+  (cytosol)

8. FBFM2
   NADH + O2 + Tyramine ⇌ Dopamine + NAD+  (cytosol)
   Genes: ABAYE0129 or ABAYE0435 or ABAYE2606 or ABAYE2614

9. CAOPT3
   Dopamine + O2 ⇌ 3,4-Dihydroxyphenylacetaldehyde + Hydrogen peroxide + Ammonium  (cytosol)
   Genes: tynA [ABAYE1710]

10. DPCHR
   2-L-Carboxy-2,3-dihydroindole-5,6-quinone + H+ ⇌ CO2 + Dopamine  (cytosol)
   Genes: ABAYE1027

11. DHI56
   CO2 + Dopamine ⇌ Dhi562  (cytosol)

12. FBFM3
   4-Hydroxyphenylacetaldehyde + NADPH + O2 ⇌ S)-4-Hydroxymandelonitrile + NADP+  (cytosol)
   Genes: ABAYE0129 or ABAYE0435 or ABAYE2606 or ABAYE2614

13. FLAVO2
   H2O + H+ + 3-hydroxyphenylacetate + NADH + O2 ⇌ 3-4-Dihydroxyphenylacetate + NAD+  (cytosol)
   Genes: ABAYE3078

14. 4 hydroxyphenylacetate 3 monooxygenase nadh (HPA3MO), EC 1.14.14.9
   4-Hydroxyphenylacetate + H+ + NADH + O2 ⇌ 3-4-Dihydroxyphenylacetate + H2O + NAD+  (cytosol)
   Genes: ABAYE3078

15. CAOPT2
   O2 + Tyramine ⇌ 4-Hydroxyphenylacetate + Hydrogen peroxide + Ammonium  (cytosol)
   Genes: tynA [ABAYE1710]

16. OMP
   N-methyltyraminium + S-Adenosyl-L-methionine ⇌ Hordenine + S-Adenosyl-L-homocysteine  (cytosol)
   Genes: ABAYE0624 or ABAYE2481 or ABAYE2566 or ABAYE2771 or ABAYE2871

17. BKCT
   Glycine + 4 Hydroxyphenylacetyl CoA C29H42N7O18P3S ⇌ CoA + 4-Hydroxyphenylacetylglycine  (cytosol)
   Genes: ABAYE0497 or ABAYE0625 or ABAYE1513 or ABAYE1675 or ABAYE1715 or ABAYE1811 or ABAYE2153 or ABAYE2367 or ABAYE2457 or ABAYE2483 or ABAYE3572 or ABAYE3588 or ABAYE3697